One subsystem of sth (karynalysenko/systems_biology), a genome-scale metabolic model of an organism or community that the file does not name: 3 reactions and 2 genes.
The model file names no subsystems; reactions are grouped by the subsystem or pathway that their identifiers have in BiGG, VMH, KEGG or MetaCyc, so a group may be only a fragment of its pathway.

1. uridylate kinase (UMP)
   ATP + UMP => ADP + UDP  (cytoplasm)
   Genes: CH8_0493

2. uridylate kinase  dUMP
   ATP + dUMP => ADP + dUDP  (cytoplasm)
   Genes: CH8_0493

3. cytidine kinase  (ITP)
   Cytidine + ITP => CMP + H + IDP  (cytoplasm)
   Genes: CH8_1336

Subsystem: Nucleotide interconversion